GCF_009876425.1 (pascalaldo/bigg_models_data): genome-scale metabolic model of an organism or community that the file does not name
File GCF_009876425.1.xml in the GitHub repository pascalaldo/bigg_models_data.

The model has 1364 reactions, 857 metabolites and 916 genes. Metabolites by compartment: cytosol 589, extracellular space 182, periplasm 86.
The model file names no subsystems; reactions are grouped by the subsystem or pathway that their identifiers have in BiGG, VMH, KEGG or MetaCyc, so a group may be only a fragment of its pathway.

Subsystems (reactions, genes):
- Reactions with no subsystem: 193, 8
- Transport: 124, 176
- Nucleotide Salvage Pathway: 86, 83
- Cofactor and Prosthetic Group Biosynthesis: 84, 79
- Alternate Carbon Metabolism: 80, 115
- Transport, Inner Membrane: 55, 63
- Nucleotide Metabolism: 43, 14
- Transport, extracellular: 31, 51
- Inorganic Ion Transport and Metabolism: 29, 19
- Transport, Outer Membrane Porin: 27, 2
- Amino Acid Metabolism: 27, 6
- Glycolysis / Gluconeogenesis: 25, 39
- Purine and Pyrimidine Biosynthesis: 22, 31
- Methionine Metabolism: 21, 27
- Arginine and proline metabolism: 20, 19
- Pyrimidine metabolism: 19, 7
- Tyrosine, Tryptophan, and Phenylalanine Metabolism: 18, 24
- Valine, leucine, and isoleucine metabolism: 17, 15
- Cell Envelope Biosynthesis: 17, 21
- Murein Recycling: 15, 11
- Pentose phosphate pathway: 15, 40
- Pyruvate metabolism: 13, 27
- Transport, Outer Membrane: 13, 0
- ATP-driven transport: 13, 22
- Threonine and Lysine Metabolism: 13, 19
- Butanoate metabolism: 12, 9
- Murein Biosynthesis: 12, 6
- Glycine and Serine Metabolism: 11, 17
- Histidine metabolism: 11, 13
- Glycerophospholipid metabolism: 11, 8
- Alanine and Aspartate Metabolism: 9, 16
- Secondary transporters: 9, 7
- Carbohydrate Metabolism: 8, 9
- Starch and sucrose metabolism: 8, 10
- Purine metabolism: 8, 4
- Carbohydrates and related molecules: 8, 6
- Cofactor and Prosthetic Group Metabolism: 8, 14
- Fructose and mannose metabolism: 7, 12
- Citric Acid Cycle: 7, 6
- Transport, ABC system: 7, 2
- Oxidative Phosphorylation: 7, 17
- Amino acids and related molecules: 7, 7
- PEP-dependent transporter: 6, 26
- Folate Metabolism: 6, 5
- Glutamate metabolism: 6, 12
- Metabolite Repair: 6, 1
- Nucleotides and nucleic acids: 6, 2
- Central Metabolism: 5, 4
- Membrane Lipid Metabolism: 5, 11
- Cysteine Metabolism: 5, 13
- Phenylalanine, tyrosine and tryptophan biosynthesis: 5, 4
- Alternate Carbon and Nitrogen source, Dipeptide Metabolism: 5, 1
- Galactose metabolism: 5, 5
- Exchange and demand reactions: 4, 0
- Lipids: 4, 4
- Fatty Acid Degradation: 4, 1
- PHAs Metabolism: 4, 0
- Lysine biosynthesis: 4, 3
- Transport of unknown mechanism: 4, 0
- Riboflavin metabolism: 3, 5
- Nucleotides: 3, 2
- Glycerolipid metabolism: 3, 3
- Glycine, serine and threonine metabolism: 3, 2
- Nicotinate and nicotinamide metabolism: 3, 2
- Cell Envelope Biosynthesis, Cellulose Metabolism: 3, 0
- Oxidoreduction of electron transfer metabolites: 3, 4
- NAD Metabolism: 3, 5
- Valine, leucine and isoleucine degradation: 3, 3
- Lipid Metabolism: 3, 3
- Anaplerotic Reactions: 3, 3
- Cell Wall/Membrane/Envelope Metabolism: 3, 3
- Phosphonate and phosphate metabolism: 3, 4
- Fatty Acid Metabolism: 2, 1
- Energy Production and Conversion: 2, 2
- aminophosphonate metabolism: 2, 1
- Purine metabolism (De novo): 2, 2
- Stickland Reaction: 2, 2
- Vitamin B12 and protoheme metabolism: 2, 1
- Aromatic Compound degradation: 2, 0
- ROS Detoxification: 2, 2
- Redox Metabolism: 2, 1
- Folate biosynthesis: 2, 0
- Alternate Carbon source: 2, 4
- Glyoxylate Metabolism: 2, 3
- Nitrite metabolism: 2, 1
- Glyoxylate and dicarboxylate metabolism: 2, 2
- Amino acid metabolism: Valine, Leucine and Isoleucine biosynthesis: 2, 1
- Mannitol Metabolism: 2, 1
- Alanine, aspartate and glutamate metabolism: 2, 1
- Biomass and maintenance functions: 2, 1
- Alternate Carbon: 1, 1
- Pantothenate and CoA biosynthesis: 1, 0
- Aromatic Acid Breakdown: 1, 1
- Alternate Carbon, Butanediol Metabolism: 1, 2
- Coenzymes and prosthetic groups: 1, 1
- IMP Biosynthesis: 1, 1
- Cofactor and Prosthetic Group Biosynthesis, Pantothenate and CoA Biosynthesis: 1, 1
- Lysine degradation: 1, 0
- Alternate Carbon and Nitrogen source, Amines and Polyamines Metabolism: 1, 1
- Energy Metabolism: 1, 1
- Transport, solvent extrusion: 1, 1
- Phosphate and sulfur: 1, 0
- Iron uptake and metabolism: 1, 0
- Membrane bioenergetics: 1, 1
- Putative Transporters: 1, 1
- Glutathione metabolism: 1, 1
- Citrate cycle (TCA cycle): 1, 1
- Terpenoid backbone biosynthesis: 1, 1
- Methylglyoxal Metabolism: 1, 0
- Inositol phosphate metabolism: 1, 0
- Cofactor biosynthesis: Folate biosynthesis: 1, 1
- beta-Alanine metabolism: 1, 1
- Other: 1, 0
- Nitrogen metabolism: 1, 1
- TCA cycle: 1, 1
- Vitamins and Cofactor Biosynthesis: 1, 1
- CoA Biosynthesis: 1, 1
- Translation: 1, 1
- Vitamin B6 metabolism: 1, 0
- Raffinose Metabolism: 1, 1
- Thiamine metabolism: 1, 1
- Tryptophan metabolism: 1, 1
- Aminosugar metabolism: 1, 0
- Amino sugar and nucleotide sugar metabolism: 1, 1
- Channel-type facilitator: 1, 3

Biomass reaction Biomass reaction: 0.000223 10-Formyltetrahydrofolate + 0.513689 L-Alanine + 0.000223 S-Adenosyl-L-methionine + 0.295792 L-Arginine + 0.241055 L-Asparagine + 0.241055 L-Aspartate + 54.1248 ATP + 0.005205 Calcium + 0.005205 Chloride + 0.000576 Coenzyme A + 0.0001 Co2+ + 0.133508 CTP + 0.000709 Copper + 0.09158 L-Cysteine + 0.026166 DATP + 0.027017 DCTP + 0.027017 DGTP + 0.026166 DTTP + 0.000223 Flavin adenine dinucleotide oxidized + 0.006715 Fe2+ + 0.007808 Iron (Fe3+) + 0.26316 L-Glutamine + 0.26316 L-Glutamate + 0.612638 Glycine + 0.215096 GTP + 48.6015 H2O + 0.094738 L-Histidine + 0.290529 L-Isoleucine + 0.195193 Potassium + 0.450531 L-Leucine + 0.343161 L-Lysine + 0.153686 L-Methionine + 0.008675 Magnesium + 0.000223 5,10-Methylenetetrahydrofolate + 0.000691 Manganese + 0.0001 Menaquinol 8 + 0.001831 Nicotinamide adenine dinucleotide + 0.000447 Nicotinamide adenine dinucleotide phosphate + 0.185265 L-Phenylalanine + 0.221055 L-Proline + 0.000223 Pyridoxal 5'-phosphate + 0.000223 Riboflavin C17H20N4O6 + 0.215792 L-Serine + 0.004338 Sulfate + 0.000223 5,6,7,8-Tetrahydrofolate + 0.000223 Thiamine diphosphate + 0.253687 L-Threonine + 0.056843 L-Tryptophan + 0.137896 L-Tyrosine + 0.1 Undecaprenyl-diphospho-N-acetylmuramoyl-(N-acetylglucosamine)-L-ala-D-glu-meso-2,6-diaminopimeloyl-D-ala-D-ala + 0.144104 UTP + 0.423162 L-Valine + 0.000341 Zinc => 53.95 ADP + 53.95 H+ + 53.9457 Phosphate + 0.773903 Diphosphate